mycolate biosynthesis in an organism or community that the file does not name
Subsystem of NM10 (wtscott31/megasphaera-mjr8396c-gem), a genome-scale metabolic model of an organism or community that the file does not name. It holds 69 reactions and 6 genes.

1. Propanoyl-CoA:carbon-dioxide ligase (ADP-forming), EC 6.4.1.3
   ATP + H2CO3 + Propionyl-CoA → H+ + ADP + Phosphate + D-methylmalonyl-CoA  (cytosol)
   Genes: APHY01000022_1_133

2. Butyryl-[acyl-carrier protein]:malonyl-CoA C-acyltransferase(decarboxylating, oxoacyl- and enoyl-reducing), EC 2.3.1.85, 2.3.1.86
   H+ + NADH + But-2-enoyl-[acyl-carrier protein] → NAD + Butyryl-ACP  (cytosol)

3. butyryl-[acyl-carrier protein]:malonyl-[acyl-carrier-protein] C-acyltransferase (decarboxylating), EC 2.3.1.179, 2.3.1.41
   H+ + Butyryl-ACP + Malonyl-acyl-carrierprotein- → CO2 + 3-Oxohexanoyl-[acp] + ACP  (cytosol)
   Genes: APHY01000030_1_13 or APHY01000030_1_16 or APHY01000030_1_18

4. (3R)-3-Hydroxyhexanoyl-[acyl-carrier-protein]:NADP+ oxidoreductase, EC 1.1.1.100
   NADP + D-3-Hydroxyhexanoyl-[acp] ⇌ H+ + NADPH + 3-Oxohexanoyl-[acp]  (cytosol)
   Genes: APHY01000030_1_16

5. acetyl-CoA:[acyl-carrier-protein] S-acetyltransferase, EC 2.3.1.180
   Acetyl-CoA + ACP ⇌ CoA + Acetyl-ACP  (cytosol)
   Genes: APHY01000030_1_16 or APHY01000030_1_18

6. Acyl-[acyl-carrier-protein]:malonyl-[acyl-carrier-protein] C-acyltransferase (decarboxylating), EC 2.3.1.179, 2.3.1.41
   H+ + Malonyl-acyl-carrierprotein- + Acetyl-ACP → CO2 + Acetoacetyl-ACP + ACP  (cytosol)
   Genes: APHY01000030_1_13 or APHY01000030_1_16 or APHY01000030_1_18

7. (3R)-3-Hydroxybutanoyl-[acyl-carrier protein]:NADP+ oxidoreductase, EC 1.1.1.100
   NADP + (R)-3-Hydroxybutanoyl-[acyl-carrier protein] ⇌ H+ + NADPH + Acetoacetyl-ACP  (cytosol)
   Genes: APHY01000030_1_16

8. Malonyl-CoA:[acyl-carrier-protein] S-malonyltransferase, EC 2.3.1.39
   Malonyl-CoA + ACP → CoA + Malonyl-acyl-carrierprotein-  (cytosol)
   Genes: APHY01000030_1_16 or APHY01000030_1_17

9. Octanoyl-[acyl-carrier protein]:malonyl-[acyl-carrier-protein] C-acyltransferase (decarboxylating), EC 2.3.1.179, 2.3.1.41
   H+ + Octanoyl-ACP + Malonyl-acyl-carrierprotein- → CO2 + 3-oxodecanoyl-acp + ACP  (cytosol)
   Genes: APHY01000030_1_13 or APHY01000030_1_16 or APHY01000030_1_18

10. (3R)-3-Hydroxydecanoyl-[acyl-carrier-protein]:NADP+ oxidoreductase, EC 1.1.1.100
   H+ + NADPH + 3-oxodecanoyl-acp → NADP + (R)-3-Hydroxydecanoyl-[acyl-carrier protein]  (cytosol)
   Genes: APHY01000030_1_16

11. (3R)-3-Hydroxybutanoyl-[acyl-carrier-protein] hydro-lyase, EC 2.3.1.85, 2.3.1.86
   (R)-3-Hydroxydecanoyl-[acyl-carrier protein] ⇌ H2O + (2E)-Decenoyl-[acp]  (cytosol)
   Genes: APHY01000030_1_16

12. Decanoyl-[acyl-carrier protein]:malonyl-CoA C-acyltransferase(decarboxylating, oxoacyl- and enoyl-reducing), EC 2.3.1.85, 2.3.1.86
   H+ + NADH + (2E)-Decenoyl-[acp] → NAD + Decanoyl-ACP  (cytosol)

13. Decanoyl-[acyl-carrier protein]:malonyl-[acyl-carrier-protein] C-acyltransferase (decarboxylating), EC 2.3.1.179, 2.3.1.41
   H+ + Decanoyl-ACP + Malonyl-acyl-carrierprotein- → CO2 + 3-oxododecanoyl-acp + ACP  (cytosol)
   Genes: APHY01000030_1_13 or APHY01000030_1_16 or APHY01000030_1_18

14. (3R)-3-Hydroxydodecanoyl-[acyl-carrier-protein]:NADP+ oxidoreductase, EC 1.1.1.100
   NADP + D-3-Hydroxydodecanoyl-[acp] ⇌ H+ + NADPH + 3-oxododecanoyl-acp  (cytosol)
   Genes: APHY01000030_1_16

15. Tetradecanoyl-[acyl-carrier protein]:malonyl-[acyl-carrier-protein] C-acyltransferase (decarboxylating), EC 2.3.1.179, 2.3.1.41
   H+ + Myristoyl-ACP + Malonyl-acyl-carrierprotein- → CO2 + 3-oxohexadecanoyl-acp + ACP  (cytosol)
   Genes: APHY01000030_1_13 or APHY01000030_1_16 or APHY01000030_1_18

16. (3R)-3-Hydroxypalmitoyl-[acyl-carrier-protein]:NADP+ oxidoreductase, EC 1.1.1.100
   NADP + R-3-hydroxypalmitoyl-acyl-carrierprotein- ⇌ H+ + NADPH + 3-oxohexadecanoyl-acp  (cytosol)
   Genes: APHY01000030_1_16

17. dodecanoyl-[acyl-carrier-protein]:malonyl-[acyl-carrier-protein] C-acyltransferase (decarboxylating), EC 2.3.1.179, 2.3.1.41
   H+ + Dodecanoyl-ACP + Malonyl-acyl-carrierprotein- → CO2 + 3-oxotetradecanoyl-acp + ACP  (cytosol)
   Genes: APHY01000030_1_13 or APHY01000030_1_16 or APHY01000030_1_18

18. (3R)-3-Hydroxytetradecanoyl-[acyl-carrier-protein]:NADP+ oxidoreductase, EC 1.1.1.100
   NADP + HMA ⇌ H+ + NADPH + 3-oxotetradecanoyl-acp  (cytosol)
   Genes: APHY01000030_1_16

19. hexanoyl-[acyl-carrier protein]:malonyl-[acyl-carrier-protein] C-acyltransferase (decarboxylating), EC 2.3.1.179, 2.3.1.41
   H+ + Hexanoyl-ACP + Malonyl-acyl-carrierprotein- → CO2 + 3-oxooctanoyl-acp + ACP  (cytosol)
   Genes: APHY01000030_1_13 or APHY01000030_1_16 or APHY01000030_1_18

20. (3R)-3-Hydroxyoctanoyl-[acyl-carrier-protein]:NADP+ oxidoreductase, EC 1.1.1.100
   NADP + (R)-3-Hydroxyoctanoyl-[acyl-carrier protein] ⇌ H+ + NADPH + 3-oxooctanoyl-acp  (cytosol)
   Genes: APHY01000030_1_16

21. 3-oxoacyl-[acyl-carrier-protein] synthase (n-C12:1), EC 2.3.1.179, 2.3.1.41
   H+ + Malonyl-acyl-carrierprotein- + cis-dec-3-enoyl-[acyl-carrier protein] → CO2 + ACP + 3-oxo-cis-dodec-5-enoyl-[acyl-carrier protein]  (cytosol)
   Genes: APHY01000030_1_13

22. 3-oxoacyl-[acyl-carrier-protein] reductase (n-C12:1), EC 1.1.1.100
   H+ + NADPH + 3-oxo-cis-dodec-5-enoyl-[acyl-carrier protein] ⇌ NADP + (R)-3-hydroxy-cis-dodec-5-enoyl-[acyl-carrier protein]  (cytosol)
   Genes: APHY01000030_1_16

23. 3-oxoacyl-[acyl-carrier-protein] synthase (n-C14:1), EC 2.3.1.179, 2.3.1.41
   H+ + Malonyl-acyl-carrierprotein- + cis-dodec-5-enoyl-[acyl-carrier protein] → CO2 + ACP + 3-oxo-cis-myristol-7-eoyl-[acyl-carrier protein]  (cytosol)
   Genes: APHY01000030_1_13

24. 3-oxoacyl-[acyl-carrier-protein] reductase (n-C14:1), EC 1.1.1.100
   H+ + NADPH + 3-oxo-cis-myristol-7-eoyl-[acyl-carrier protein] ⇌ NADP + (R)-3-hydroxy-cis-myristol-7-eoyl-[acyl-carrier protein]  (cytosol)
   Genes: APHY01000030_1_16

25. 3-oxoacyl-[acyl-carrier-protein] synthase (n-C16:1), EC 2.3.1.179, 2.3.1.41
   H+ + Malonyl-acyl-carrierprotein- + Tetradecenoyl-ACP → CO2 + ACP + 3-oxo-cis-palm-9-eoyl-[acyl-carrier protein]  (cytosol)
   Genes: APHY01000030_1_13

26. 3-oxoacyl-[acyl-carrier-protein] reductase (n-C16:1), EC 1.1.1.100
   H+ + NADPH + 3-oxo-cis-palm-9-eoyl-[acyl-carrier protein] ⇌ NADP + (R)-3-hydroxy-cis-palm-9-eoyl-[acyl-carrier protein]  (cytosol)
   Genes: APHY01000030_1_16

27. 3-oxoacyl-[acyl-carrier-protein] synthase (n-C18:0), EC 2.3.1.179, 2.3.1.41
   H+ + Malonyl-acyl-carrierprotein- + Palmitoyl-ACP → CO2 + ACP + 3-Oxooctadecanoyl-[acyl-carrier protein]  (cytosol)
   Genes: APHY01000030_1_13

28. 3-oxoacyl-[acyl-carrier-protein] reductase (n-C18:0), EC 1.1.1.100
   H+ + NADPH + 3-Oxooctadecanoyl-[acyl-carrier protein] ⇌ NADP + R-3-Hydroxyoctadecanoyl-acyl-carrierprotein-  (cytosol)
   Genes: APHY01000030_1_16

29. 3-oxoacyl-[acyl-carrier-protein] synthase (n-C18:1), EC 2.3.1.179, 2.3.1.41
   H+ + Malonyl-acyl-carrierprotein- + Hexadecenoyl-ACP → CO2 + ACP + 3-oxo-cis-vacc-11-enoyl-[acyl-carrier protein]  (cytosol)
   Genes: APHY01000030_1_13

30. 3-oxoacyl-[acyl-carrier-protein] reductase (n-C18:1), EC 1.1.1.100
   H+ + NADPH + 3-oxo-cis-vacc-11-enoyl-[acyl-carrier protein] ⇌ NADP + (R)-3-hydroxy-cis-vacc-11-enoyl-[acyl-carrier protein]  (cytosol)
   Genes: APHY01000030_1_16

31. b-ketoacyl synthetase (Iso-C14:0), EC 2.3.1.179, 2.3.1.41
   12 H+ + 8 NADPH + 4 Malonyl-acyl-carrierprotein- + Iso-C6:0 ACP → 4 CO2 + 4 H2O + 8 NADP + 4 ACP + Iso-C14:0 ACP  (cytosol)
   Genes: APHY01000030_1_13

32. b-ketoacyl synthetase (Iso-C15:0), EC 2.3.1.179, 2.3.1.41
   12 H+ + 8 NADPH + 4 Malonyl-acyl-carrierprotein- + Iso-C7:0 ACP → 4 CO2 + 4 H2O + 8 NADP + 4 ACP + iso-C15:0 ACP  (cytosol)
   Genes: APHY01000030_1_13

33. b-ketoacyl synthetase (C15:0), EC 2.3.1.179, 2.3.1.41
   15 H+ + 10 NADPH + 5 Malonyl-acyl-carrierprotein- + Fatty Acid (n-C5:0 ACP) → 5 CO2 + 5 H2O + 10 NADP + 5 ACP + pentadecanoyl-ACP (n-C15:0ACP)  (cytosol)
   Genes: APHY01000030_1_13

34. b-ketoacyl synthetase (Iso-C16:0), EC 2.3.1.179, 2.3.1.41
   15 H+ + 10 NADPH + 5 Malonyl-acyl-carrierprotein- + Iso-C6:0 ACP → 5 CO2 + 5 H2O + 10 NADP + 5 ACP + Iso-C16:0 ACP  (cytosol)
   Genes: APHY01000030_1_13

35. b-ketoacyl synthetase (C17:0), EC 2.3.1.179, 2.3.1.41
   18 H+ + 12 NADPH + 6 Malonyl-acyl-carrierprotein- + Fatty Acid (n-C5:0 ACP) → 6 CO2 + 6 H2O + 12 NADP + 6 ACP + heptadecanoyl-ACP (n-C17:0ACP)  (cytosol)
   Genes: APHY01000030_1_13

36. Dodecanoyl-[acyl-carrier protein]:malonyl-CoA C-acyltransferase(decarboxylating, oxoacyl- and enoyl-reducing), EC 2.3.1.85, 2.3.1.86
   H+ + NADH + (2E)-Dodecenoyl-[acp] → NAD + Dodecanoyl-ACP  (cytosol)

37. (3R)-3-Hydroxybutanoyl-[acyl-carrier-protein] hydro-lyase, EC 2.3.1.85, 2.3.1.86
   D-3-Hydroxyhexanoyl-[acp] ⇌ H2O + (2E)-Hexenoyl-[acp]  (cytosol)
   Genes: APHY01000030_1_16

38. Hexanoyl-[acyl-carrier protein]:malonyl-CoA C-acyltransferase(decarboxylating, oxoacyl- and enoyl-reducing), EC 2.3.1.85, 2.3.1.86
   H+ + NADH + (2E)-Hexenoyl-[acp] → NAD + Hexanoyl-ACP  (cytosol)

39. (3R)-3-Hydroxypalmitoyl-[acyl-carrier-protein] hydro-lyase, EC 2.3.1.85, 2.3.1.86
   R-3-hydroxypalmitoyl-acyl-carrierprotein- ⇌ H2O + (2E)-Hexadecenoyl-[acp]  (cytosol)
   Genes: APHY01000030_1_16

40. Hexadecanoyl-[acyl-carrier protein]:malonyl-CoA C-acyltransferase(decarboxylating, oxoacyl- and enoyl-reducing), EC 2.3.1.85, 2.3.1.86
   H+ + NADH + (2E)-Hexadecenoyl-[acp] → NAD + hexadecanoyl-acp  (cytosol)

41. (3R)-3-Hydroxybutanoyl-[acyl-carrier-protein] hydro-lyase, EC 2.3.1.85, 2.3.1.86
   (R)-3-Hydroxyoctanoyl-[acyl-carrier protein] → H2O + (2E)-Octenoyl-[acp]  (cytosol)
   Genes: APHY01000030_1_16

42. Octanoyl-[acyl-carrier protein]:malonyl-CoA C-acyltransferase(decarboxylating, oxoacyl- and enoyl-reducing), EC 2.3.1.85, 2.3.1.86
   H+ + NADH + (2E)-Octenoyl-[acp] → NAD + Octanoyl-ACP  (cytosol)

43. (3R)-3-Hydroxypalmitoyl-[acyl-carrier-protein] hydro-lyase, EC 2.3.1.85, 2.3.1.86
   HMA ⇌ H2O + (2E)-Tetradecenoyl-[acp]  (cytosol)
   Genes: APHY01000030_1_16

44. Tetradecanoyl-[acyl-carrier protein]:malonyl-CoA C-acyltransferase(decarboxylating, oxoacyl- and enoyl-reducing), EC 2.3.1.85, 2.3.1.86
   H+ + NADH + (2E)-Tetradecenoyl-[acp] → NAD + Myristoyl-ACP  (cytosol)

45. 4-methyl-3-oxo-hexanoyl-ACP:NADP+ oxidoreductase, EC 1.1.1.100
   H+ + NADPH + 4-methyl-3-oxo-hexanoyl-ACP ⇌ NADP + 4-methyl-3-hydroxy-hexanoyl-ACP  (cytosol)
   Genes: APHY01000030_1_16

46. 6-methyl-3-oxo-octanoyl-ACP:NADP+ oxidoreductase, EC 1.1.1.100
   H+ + NADPH + 6-methyl-3-oxo-octanoyl-ACP ⇌ NADP + 6-methyl-3-hydroxy-octanoyl-ACP  (cytosol)
   Genes: APHY01000030_1_16

47. 8-methyl-3-oxo-decanoyl-ACP:NADP+ oxidoreductase, EC 1.1.1.100
   H+ + NADPH + 8-methyl-3-oxo-decanoyl-ACP ⇌ NADP + 8-methyl-3-hydroxy-decanoyl-ACP  (cytosol)
   Genes: APHY01000030_1_16

48. 10-methyl-3-oxo-dodecanoyl-ACP:NADP+ oxidoreductase, EC 1.1.1.100
   H+ + NADPH + 10-methyl-3-oxo-dodecanoyl-ACP ⇌ NADP + 10-methyl-3-hydroxy-dodecanoyl-ACP  (cytosol)
   Genes: APHY01000030_1_16

49. 12-methyl-3-oxo-tetra-decanoyl-ACP:NADP+ oxidoreductase, EC 1.1.1.100
   H+ + NADPH + 12-methyl-3-oxo-tetra-decanoyl-ACP ⇌ NADP + 12-methyl-3-hydroxy-tetra-decanoyl-ACP  (cytosol)
   Genes: APHY01000030_1_16

50. 14-methyl-3-oxo-hexa-decanoyl-ACP:NADP+ oxidoreductase, EC 1.1.1.100
   H+ + NADPH + 14-methyl-3-oxo-hexa-decanoyl-ACP ⇌ NADP + 14-methyl-3-hydroxy-hexa-decanoyl-ACP  (cytosol)
   Genes: APHY01000030_1_16

51. 5-methyl-3-oxo-hexanoyl-ACP:NADP+ oxidoreductase, EC 1.1.1.100
   H+ + NADPH + 5-methyl-3-oxo-hexanoyl-ACP ⇌ NADP + 5-methyl-3-hydroxy-hexanoyl-ACP  (cytosol)
   Genes: APHY01000030_1_16

52. 7-methyl-3-oxo-octanoyl-ACP:NADP+ oxidoreductase, EC 1.1.1.100
   H+ + NADPH + 7-methyl-3-oxo-octanoyl-ACP ⇌ NADP + 7-methyl-3-hydroxy-octanoyl-ACP  (cytosol)
   Genes: APHY01000030_1_16

53. 9-methyl-3-oxo-decanoyl-ACP:NADP+ oxidoreductase, EC 1.1.1.100
   H+ + NADPH + 9-methyl-3-oxo-decanoyl-ACP ⇌ NADP + 9-methyl-3-hydroxy-decanoyl-ACP  (cytosol)
   Genes: APHY01000030_1_16

54. 11-methyl-3-oxo-dodecanoyl-ACP:NADP+ oxidoreductase, EC 1.1.1.100
   H+ + NADPH + 11-methyl-3-oxo-dodecanoyl-ACP ⇌ NADP + 11-methyl-3-hydroxy-dodecanoyl-ACP  (cytosol)
   Genes: APHY01000030_1_16

55. 13-methyl-3-oxo-tetra-decanoyl-ACP:NADP+ oxidoreductase, EC 1.1.1.100
   H+ + NADPH + 13-methyl-3-oxo-tetra-decanoyl-ACP ⇌ NADP + 13-methyl-3-hydroxy-tetra-decanoyl-ACP  (cytosol)
   Genes: APHY01000030_1_16

56. 15-methyl-3-oxo-hexa-decanoyl-ACP:NADP+ oxidoreductase, EC 1.1.1.100
   H+ + NADPH + 15-methyl-3-oxo-hexa-decanoyl-ACP ⇌ NADP + 15-methyl-3-hydroxy-hexa-decanoyl-ACP  (cytosol)
   Genes: APHY01000030_1_16

57. 4-methyl-3-oxo-pentanoyl-ACP:NADP+ oxidoreductase, EC 1.1.1.100
   H+ + NADPH + 4-methyl-3-oxo-pentanoyl-ACP ⇌ NADP + 4-methyl-3-hydroxy-pentanoyl-ACP  (cytosol)
   Genes: APHY01000030_1_16

58. 6-methyl-3-oxo-heptanoyl-ACP:NADP+ oxidoreductase, EC 1.1.1.100
   H+ + NADPH + 6-methyl-3-oxo-heptanoyl-ACP ⇌ NADP + 6-methyl-3-hydroxy-heptanoyl-ACP  (cytosol)
   Genes: APHY01000030_1_16

59. 8-methyl-3-oxo-nonanoyl-ACP:NADP+ oxidoreductase, EC 1.1.1.100
   H+ + NADPH + 8-methyl-3-oxo-nonanoyl-ACP ⇌ NADP + 8-methyl-3-hydroxy-nonanoyl-ACP  (cytosol)
   Genes: APHY01000030_1_16

60. 10-methyl-3-oxo-undecanoyl-ACP:NADP+ oxidoreductase, EC 1.1.1.100
   H+ + NADPH + 10-methyl-3-oxo-undecanoyl-ACP ⇌ NADP + 10-methyl-3-hydroxy-undecanoyl-ACP  (cytosol)
   Genes: APHY01000030_1_16

61. 12-methyl-3-oxo-tridecanoyl-ACP:NADP+ oxidoreductase, EC 1.1.1.100
   H+ + NADPH + 12-methyl-3-oxo-tridecanoyl-ACP ⇌ NADP + 12-methyl-3-hydroxy-tridecanoyl-ACP  (cytosol)
   Genes: APHY01000030_1_16

62. 14-methyl-3-oxo-pentadecanoyl-ACP:NADP+ oxidoreductase, EC 1.1.1.100
   H+ + NADPH + 14-methyl-3-oxo-pentadecanoyl-ACP ⇌ NADP + 14-methyl-3-hydroxy-pentadecanoyl-ACP  (cytosol)
   Genes: APHY01000030_1_16

63. 3-Hydroxyoctodecanoyl-ACP:NADP+ oxidoreductase, EC 1.1.1.100
   H+ + NADPH + 3-Oxooctodecanoyl-ACP ⇌ NADP + 3-Hydroxyoctodecanoyl-ACP  (cytosol)
   Genes: APHY01000030_1_16

64. S-Adenosyl-L-methionine:unsaturated-phospholipid methyltransferase (cyclizing), EC 2.1.1.79
   S-Adenosyl-L-methionine + Phospholipid olefinic fatty acid → H+ + S-Adenosyl-homocysteine + Phospholipid cyclopropane fatty acid  (cytosol)
   Genes: APHY01000020_1_6

65. cyclopropane fatty acid synthase (Phosphatidylethanolamine, n-C16:0), EC 2.1.1.79
   2 S-Adenosyl-L-methionine + phosphatidylethanolamine dihexadec-9enoyl → 3 H+ + 2 S-Adenosyl-homocysteine + cyclopropane phosphatidylethanolamine dihexadec-9,10-cyclo-anoyl  (cytosol)
   Genes: APHY01000020_1_6

66. cyclopropane fatty acid synthase (Phosphatidylglycerol, n-C16:0), EC 2.1.1.79
   2 S-Adenosyl-L-methionine + Phosphatidylglycerol dihexadec-9-enoyl → 2 H+ + 2 S-Adenosyl-homocysteine + cyclopropane phosphatidylglycerol dihexadec-9,10-cyclo-anoyl  (cytosol)
   Genes: APHY01000020_1_6

67. cyclopropane fatty acid synthase (Phosphatidylethanolamine, n-C18:0), EC 2.1.1.79
   2 S-Adenosyl-L-methionine + phosphatidylethanolamine dioctadec-11-enoyl → 3 H+ + 2 S-Adenosyl-homocysteine + cyclopropane phosphatidylethanolamine dioctadec-11,12-cyclo-anoyl  (cytosol)
   Genes: APHY01000020_1_6

68. cyclopropane fatty acid synthase (Phosphatidylglycerol, n-C18:0), EC 2.1.1.79
   2 S-Adenosyl-L-methionine + Phosphatidylglycerol dioctadec-11-enoyl → 2 H+ + 2 S-Adenosyl-homocysteine + cyclopropane phosphatidylglycerol dioctadec-11,12-cyclo-anoyl  (cytosol)
   Genes: APHY01000020_1_6

69. butanoyl-CoA:carbon-dioxide ligase (ADP-forming), EC 6.4.1.3
   4 H+ + ATP + H2CO3 + Butyryl-CoA → ADP + Phosphate + Ethylmalonyl-CoA  (cytosol)
   Genes: APHY01000022_1_133